Generated by homology with MetaCyc database (JunGeng/Microbiota-D3): palmitate biosynthesis I (animals and fungi)
Organism: Blautia hansenii DSM 20583
8 reactions and 2 genes.

reaction | equation | compartment | EC | gene rule | PMID
RXN-9540: (R)-3-hydroxypalmitoyl-[acyl-carrier-protein]:NADP+ oxidoreductase;(R)-3-hydroxypalmitoyl-[acp] reductase | 3-oxohexadecanoyl-acp + NADPH + H+ => NADP+ + O-(S-3R-hydroxyhexadecanoylpantetheine-4'-phosphoryl)-L-serine residue | system | 2.3.1.86, 2.3.1.85, 1.1.1.100 | fabG [WP_003019871.1] | -
RXN-9518: (R)-3-hydroxyhexanoyl-[acyl-carrier-protein]:NADP+ oxidoreductase;(R)-3-hydroxyhexanoyl-[acp] reductase | 3-Oxohexanoyl-[acp] + NADPH + H+ => NADP+ + D-3-Hydroxyhexanoyl-[acp] | system | 2.3.1.86, 2.3.1.85, 1.1.1.100 | fabG [WP_003019871.1] | -
RXN-9514: acetoacetyl-[acp] reductase;acetoacyl-[acp] reductase;acetoacetyl-[acyl-carrier-protein]:NADPH+ oxidoreductase;acetoacetyl-[acyl-carrier protein] reductase;3-oxoacyl-[acyl-carrier-protein] reductase | Acetoacetyl-ACP + NADPH + H+ => Beta-3-hydroxybutyryl-ACPs + NADP+ | system | 2.3.1.86, 2.3.1.85, 1.1.1.100 | fabG [WP_003019871.1] | -
RXN-9532: (R)-3-hydroxydodecanoyl-[acp] reductase;(R)-3-hydroxydodecanoyl-[acyl-carrier-protein]:NADP+ oxidoreductase | 3-oxododecanoyl-acp + NADPH + H+ => NADP+ + D-3-Hydroxydodecanoyl-[acp] | system | 2.3.1.86, 2.3.1.85, 1.1.1.100 | fabG [WP_003019871.1] | -
RXN-9533: (3R)-3-hydroxydodecanoyl dehydratase;(R)-3-hydroxydodecanoyl-[acp] dehydratase;(3R)-3-hydroxydodecanoyl-[acyl-carrier protein] dehydratase;(R)3-hydroxydodecanoyl-[acp]-[acyl-carrier protein]hydro-lyase (trans-dodeca-2-enoyl-[acyl-carrier-protein]-forming) | D-3-Hydroxydodecanoyl-[acp] => (2E)-Dodecenoyl-[acp] + H2O | system | 2.3.1.86, 2.3.1.85, 4.2.1.59 | fabZ [WP_003019878.1] | -
RXN-9528: (R)-3-hydroxydecanoyl-[acp] reductase;(R)-3-hydroxydecanoyl-[acyl-carrier-protein]:NADP+ oxidoreductase | 3-oxodecanoyl-acp + NADPH + H+ => (R)-3-Hydroxydecanoyl-[acyl-carrier protein] + NADP+ | system | 2.3.1.86, 2.3.1.85, 1.1.1.100 | fabG [WP_003019871.1] | -
RXN-9524: (R)-3-hydroxyoctanoyl-[acyl-carrier-protein]:NADP+ oxidoreductase;(R)-3-hydroxyoctanoyl-[acp] reductase | 3-oxooctanoyl-acp + NADPH + H+ => 3-Hydroxy-octanoyl-ACPs + NADP+ | system | 2.3.1.86, 2.3.1.85, 1.1.1.100 | fabG [WP_003019871.1] | -
RXN-9536: (R)-3-hydroxymyristoyl-[acp] reductase;(R)-3-hydroxymyristoyl-[acyl-carrier-protein]:NADP+ oxidoreductase | 3-oxotetradecanoyl-acp + NADPH + H+ => NADP+ + HMA | system | 2.3.1.86, 2.3.1.85, 1.1.1.100 | fabG [WP_003019871.1] | -

Genes: fabG, fabZ